Histidine metabolism in Streptococcus pyogenes M1 GAS
Subsystem of 160490.10 (emmamglass/Bacterial_Pathogens_GENRE_Database), a genome-scale metabolic model of Streptococcus pyogenes M1 GAS. It holds 5 reactions and 6 genes.
The model file names no subsystems; reactions are grouped by the subsystem or pathway that their identifiers have in BiGG, VMH, KEGG or MetaCyc, so a group may be only a fragment of its pathway.
Gene identifiers with a prefix, such as spy:SPy_2089, appear to be sequence matches in KEGG and can belong to other species.

- L-Histidine -> Urocanate + NH3 in the cytosol. L-Histidine Ammonia-Lyase (Urocanate-Forming) (EC 4.3.1.3), encoded by spy:SPy_2089.
- 4-Imidazolone-5-propanoate <-> H2O + Urocanate in the cytosol. 4,5-Dihydro-4-oxo-5-imidazolepropanoate hydro-lyase (EC 4.2.1.49), encoded by spy:SPy_2082.
- Formamide + L-Glutamate -> N-Formimino-L-glutamate + H2O in the cytosol. N-Formimino-L-glutamate formiminohydrolase (EC 3.5.3.8), encoded by spy:SPy_2090.
- 5-Formiminotetrahydrofolate + L-Glutamate <-> Tetrahydrofolate + N-Formimino-L-glutamate in the cytosol. 5-Formiminotetrahydrofolate:L-glutamate N-formiminotransferase (EC 2.1.2.5), encoded by spy:SPy_2083 or acf:AciM339_1462.
- 4-Imidazolone-5-propanoate + H2O -> N-Formimino-L-glutamate in the cytosol. 4-imidazolone-5-propanoate amidohydrolase (EC 3.5.2.7), encoded by spz:M5005_Spy1770.

Genes: spy:SPy_2089, spy:SPy_2090, spz:M5005_Spy1770, spy:SPy_2083, acf:AciM339_1462, spy:SPy_2082